Model Exported from COBRA Toolbox (emilpaulitz/PCM): PRPP synthesis
Organism: an organism or community that the file does not name
4 reactions and 4 genes.

1. R5P diphosphokinase, EC 2.7.6.1
   Adenosine 5-triphosphate + D-Ribose 5-phosphate + 0.0332708 prot_G00295 -> Adenosine 5-monophosphate + H+, proton + 5-Phosphoribosyl 1-pyrophosphate  (chloroplast)
   Genes: ATBla_1_1G19640
   Rhea 15609, 15610; KEGG R01049; MetaNetX MNXR189826

2. R5P diphosphokinase, EC 2.7.6.1
   Adenosine 5-triphosphate + D-Ribose 5-phosphate + 0.0322428 prot_G00067 -> Adenosine 5-monophosphate + H+, proton + 5-Phosphoribosyl 1-pyrophosphate  (chloroplast)
   Genes: ATBla_1_1G38900
   Rhea 15609, 15610; KEGG R01049; MetaNetX MNXR189826

3. R5P diphosphokinase, EC 2.7.6.1
   Adenosine 5-triphosphate + D-Ribose 5-phosphate + 0.0325179 prot_G00465 -> Adenosine 5-monophosphate + H+, proton + 5-Phosphoribosyl 1-pyrophosphate  (chloroplast)
   Genes: ATBla_1_2G34640
   Rhea 15609, 15610; KEGG R01049; MetaNetX MNXR189826

4. R5P diphosphokinase, EC 2.7.6.1
   Adenosine 5-triphosphate + D-Ribose 5-phosphate + 0.0317078 prot_G00591 -> Adenosine 5-monophosphate + H+, proton + 5-Phosphoribosyl 1-pyrophosphate  (chloroplast)
   Genes: ATBla_1_2G43750
   Rhea 15609, 15610; KEGG R01049; MetaNetX MNXR189826